Organism: Bos taurus
Category: Metabolite Pathway / Metabolic
Propagated by homology from SMP0022071

Description
A triglyceride (TG, triacylglycerol, TAG, or triacylglyceride) is an ester derived from glycerol and three fatty acids. Triglycerides are the main constituents of body fat in humans and other animals, as well as vegetable fat. They are also present in the blood to enable the bidirectional transference of adipose fat and blood glucose from the liver, and are a major component of human skin oils. (Wikipedia) De novo biosynthesis of triglycerides is also known as the phosphatidic acid pathway, and it is mainly associated with the liver and adipose tissue. All membrane-localized enzymes are coloured dark green in the image. First, dihydroxyacetone phosphate (or glycerone phosphate) from glycolysis is used by the cytosolic enzyme glycerol-3-phosphate dehydrogenase [NAD(+)] to synthesize sn-glycerol 3-phosphate. Second, the mitochondrial outer membrane enzyme glycerol-3-phosphate acyltransferase esterifies an acyl-group to the sn-1 position of sn-glycerol 3-phosphate to form 1-acyl-sn-glycerol 3-phosphate (lysophosphatidic acid or LPA). The next three steps are localized to the endoplasmic reticulum membrane. The enzyme 1-acyl-sn-glycerol-3-phosphate acyltransferase converts LPA into phosphatidic acid (1,2-diacyl-sn-glycerol 3-phosphate) by esterifying an acyl-group to the sn-2 position of the glycerol backbone. Next, magnesium-dependent phosphatidate phosphatase catalyzes the conversion of phosphatidic acid into diacylglycerol. Last, the enzyme diacylglycerol O-acyltransferase synthesizes triacylglycerol from diacylglycerol and a fatty acyl-CoA.

Reactions among these elements
1. Dihydroxyacetone phosphate + NADH => Glycerol 3-phosphate + NAD; enzyme: Glycerol-3-phosphate dehydrogenase [NAD(+)], cytoplasmic (GPD1)
2. cis-Vaccenoyl-CoA + Glycerol 3-phosphate => Coenzyme A + LysoPA(18:1(11Z)/0:0); enzyme: Glycerol-3-phosphate acyltransferase (GNPAT), glycerol-3-phosphate acyltransferase
3. LysoPA(18:1(11Z)/0:0) + Eicosatetraenoyl-CoA => Coenzyme A + PA(18:1(11Z)/20:4(8Z,11Z,14Z,17Z)); enzyme: 1-Acyl-sn-glycerol-3-phosphate acyltransferase (AGPAT1)
4. PA(18:1(11Z)/20:4(8Z,11Z,14Z,17Z)) + Water => DG(18:1(11Z)/20:4(8Z,11Z,14Z,17Z)/0:0) + Phosphate; enzyme: Phosphatidate phosphatase
5. DG(18:1(11Z)/20:4(8Z,11Z,14Z,17Z)/0:0) + Linoleoyl-CoA => TG(18:1(11Z)/20:4(8Z,11Z,14Z,17Z)/18:2(9Z,12Z)) + Coenzyme A; enzyme: Diacylglycerol O-acyltransferase

Proteins
Glycerol-3-phosphate dehydrogenase [NAD(+)], cytoplasmic (GPD1, Q5EA88)

Metabolites
cis-Vaccenoyl-CoA; Coenzyme A; DG(18:1(11Z)/20:4(8Z,11Z,14Z,17Z)/0:0); Dihydroxyacetone phosphate; Eicosatetraenoyl-CoA; Glycerol 3-phosphate; Hydrogen Ion; Linoleoyl-CoA; LysoPA(18:1(11Z)/0:0); NAD; NADH; PA(18:1(11Z)/20:4(8Z,11Z,14Z,17Z)); Phosphate; TG(18:1(11Z)/20:4(8Z,11Z,14Z,17Z)/18:2(9Z,12Z)); Water

References
PMID 16305752, PMID 16276094, PMID 11860120, PMID 19393038, PMID 11827942, PMID 12077321

Pathway: De Novo Triacylglycerol Biosynthesis TG(18:1(11Z)/20:4(8Z,11Z,14Z,17Z)/18:2(9Z,12Z)) (SMP0154932)